blankName (saracardoso/Metabolic_Models): Fatty acid biosynthesis (odd-chain)
Organism: Homo sapiens
29 reactions and 1 gene.

reaction | equation | compartment | EC | gene rule | PMID
MAR02227 | [ACP] + propanoyl-CoA => CoA + propanoyl-[ACP] | cytosol | 2.3.1.85 | FASN | -
MAR02228 | H+ + malonyl-[ACP] + propanoyl-[ACP] => [ACP] + 3-oxopentanoyl-[ACP] + CO2 | cytosol | 2.3.1.85 | FASN | -
MAR02229 | 3-oxopentanoyl-[ACP] + H+ + NADPH => 3-hydroxypentanoyl-[ACP] + NADP+ | cytosol | 2.3.1.85 | FASN | -
MAR02230 | 3-hydroxypentanoyl-[ACP] => (2E)-pentenoyl-[ACP] + H2O | cytosol | 2.3.1.85 | FASN | -
MAR02231 | (2E)-pentenoyl-[ACP] + H+ + NADPH => NADP+ + pentanoyl-[ACP] | cytosol | 2.3.1.85 | FASN | -
MAR02232 | H+ + malonyl-[ACP] + pentanoyl-[ACP] => [ACP] + 3-oxoheptanoyl-[ACP] + CO2 | cytosol | 2.3.1.85 | FASN | -
MAR02233 | 3-oxoheptanoyl-[ACP] + H+ + NADPH => 3-hydroxyheptanoyl-[ACP] + NADP+ | cytosol | 2.3.1.85 | FASN | -
MAR02234 | 3-hydroxyheptanoyl-[ACP] => (2E)-heptenoyl-[ACP] + H2O | cytosol | 2.3.1.85 | FASN | -
MAR02235 | (2E)-heptenoyl-[ACP] + H+ + NADPH => heptanoyl-[ACP] + NADP+ | cytosol | 2.3.1.85 | FASN | -
MAR02236 | H+ + heptanoyl-[ACP] + malonyl-[ACP] => [ACP] + 3-oxononanoyl-[ACP] + CO2 | cytosol | 2.3.1.85 | FASN | -
MAR02237 | 3-oxononanoyl-[ACP] + H+ + NADPH => 3-hydroxynonanoyl-[ACP] + NADP+ | cytosol | 2.3.1.85 | FASN | -
MAR02238 | 3-hydroxynonanoyl-[ACP] => (2E)-nonenoyl-[ACP] + H2O | cytosol | 2.3.1.85 | FASN | -
MAR02239 | (2E)-nonenoyl-[ACP] + H+ + NADPH => NADP+ + nonanoyl-[ACP] | cytosol | 2.3.1.85 | FASN | -
MAR02240 | H+ + malonyl-[ACP] + nonanoyl-[ACP] => [ACP] + 3-oxoundecanoyl-[ACP] + CO2 | cytosol | 2.3.1.85 | FASN | -
MAR02241 | 3-oxoundecanoyl-[ACP] + H+ + NADPH => 3-hydroxyundecanoyl-[ACP] + NADP+ | cytosol | 2.3.1.85 | FASN | -
MAR02242 | 3-hydroxyundecanoyl-[ACP] => (2E)-undecenoyl-[ACP] + H2O | cytosol | 2.3.1.85 | FASN | -
MAR02243 | (2E)-undecenoyl-[ACP] + H+ + NADPH => NADP+ + undecanoyl-[ACP] | cytosol | 2.3.1.85 | FASN | -
MAR02244 | H+ + malonyl-[ACP] + undecanoyl-[ACP] => [ACP] + 3-oxotridecanoyl-[ACP] + CO2 | cytosol | 2.3.1.85 | FASN | -
MAR02245 | 3-oxotridecanoyl-[ACP] + H+ + NADPH => 3-hydroxytridecanoyl-[ACP] + NADP+ | cytosol | 2.3.1.85 | FASN | -
MAR02246 | 3-hydroxytridecanoyl-[ACP] => (2E)-tridecenoyl-[ACP] + H2O | cytosol | 2.3.1.85 | FASN | -
MAR02247 | (2E)-tridecenoyl-[ACP] + H+ + NADPH => NADP+ + tridecanoyl-[ACP] | cytosol | 2.3.1.85 | FASN | -
MAR02249 | H+ + malonyl-[ACP] + tridecanoyl-[ACP] => [ACP] + 3-oxopentadecanoyl-[ACP] + CO2 | cytosol | 2.3.1.85 | FASN | -
MAR02250 | 3-oxopentadecanoyl-[ACP] + H+ + NADPH => 3-hydroxypentadecanoyl-[ACP] + NADP+ | cytosol | 2.3.1.85 | FASN | -
MAR02251 | 3-hydroxypentadecanoyl-[ACP] => (2E)-pentadecenoyl-[ACP] + H2O | cytosol | 2.3.1.85 | FASN | -
MAR02252 | (2E)-pentadecenoyl-[ACP] + H+ + NADPH => NADP+ + pentadecanoyl-[ACP] | cytosol | 2.3.1.85 | FASN | -
MAR02254 | H+ + malonyl-[ACP] + pentadecanoyl-[ACP] => [ACP] + 3-oxoheptadecanoyl-[ACP] + CO2 | cytosol | 2.3.1.85 | FASN | -
MAR02255 | 3-oxoheptadecanoyl-[ACP] + H+ + NADPH => 3-hydroxyheptadecanoyl-[ACP] + NADP+ | cytosol | 2.3.1.85 | FASN | -
MAR02256 | 3-hydroxyheptadecanoyl-[ACP] => (2E)-heptadecenoyl-[ACP] + H2O | cytosol | 2.3.1.85 | FASN | -
MAR02257 | (2E)-heptadecenoyl-[ACP] + H+ + NADPH => heptadecanoyl-[ACP] + NADP+ | cytosol | 2.3.1.85 | FASN | -